One subsystem of 1048264.3 (emmamglass/PATHGENN), a genome-scale metabolic model of Streptococcus pyogenes HKU QMH11M0907901: 3 reactions and 3 genes.
The model file names no subsystems; reactions are grouped by the subsystem or pathway that their identifiers have in BiGG, VMH, KEGG or MetaCyc, so a group may be only a fragment of its pathway.
The model names genes by KEGG entries, such as spj:MGAS2096_Spy1820. These are probably homologs, not this organism's own genes.

1. 4-Methylcatechol:oxygen 2,3-oxidoreductase(decyclizing), EC 1.13.11.2
   4-Methylcatechol + O2 -> 2-Hydroxy-5-methyl-cis,cis-muconic semialdehyde + H+  (cytosol)
   Genes: spj:MGAS2096_Spy1820 or too:C7K38_03785

2. 3-Methylcatechol:oxygen 2,3-oxidoreductase(decyclizing), EC 1.13.11.2
   3-Methylcatechol + O2 -> 2-Hydroxy-6-oxo-hept-2,4-dienoate + H+  (cytosol)
   Genes: spj:MGAS2096_Spy1820 or too:C7K38_03785

3. 2-Hydroxy-5-Methyl-Cis,Cis-Muconate 2-Oxo-5-Methyl-Cis-Muconate Isomerase, EC 5.3.2.-
   2-Hydroxy-5-methyl-cis,cis-muconate <-> 2-Oxo-5-methyl-cis-muconate  (cytosol)
   Genes: spy:SPy_1139

Genes: spj:MGAS2096_Spy1820, too:C7K38_03785, spy:SPy_1139

Subsystem: Xylene degradation